Cardiolipin Biosynthesis CL(10:0/20:0/i-21:0/25:0) (SMP0600894)

Organism: Rattus norvegicus
Category: Metabolite Pathway / Metabolic
Propagated by homology from SMP0179033

Description
Cardiolipin (CL) is an important component of the inner mitochondrial membrane where it constitutes about 20% of the total lipid composition. It is essential for the optimal function of numerous enzymes that are involved in mitochondrial energy metabolism (Wikipedia). Cardiolipin biosynthesis occurs mainly in the mitochondria, but there also exists an alternative synthesis route for CDP-diacylglycerol that takes place in the endoplasmic reticulum. This second route may supplement this pathway. All membrane-localized enzymes are coloured dark green in the image. First, dihydroxyacetone phosphate (or glycerone phosphate) from glycolysis is used by the cytosolic enzyme glycerol-3-phosphate dehydrogenase [NAD(+)] to synthesize sn-glycerol 3-phosphate. Second, the mitochondrial outer membrane enzyme glycerol-3-phosphate acyltransferase esterifies an acyl-group to the sn-1 position of sn-glycerol 3-phosphate to form 1-acyl-sn-glycerol 3-phosphate (lysophosphatidic acid or LPA). Third, the enzyme 1-acyl-sn-glycerol-3-phosphate acyltransferase converts LPA into phosphatidic acid (PA or 1,2-diacyl-sn-glycerol 3-phosphate) by esterifying an acyl-group to the sn-2 position of the glycerol backbone. PA is then transferred to the inner mitochondrial membrane to continue cardiolipin synthesis. Fourth, magnesium-dependent phosphatidate cytidylyltransferase catalyzes the conversion of PA into CDP-diacylglycerol. Fifth, CDP-diacylglycerol--glycerol-3-phosphate 3-phosphatidyltransferase synthesizes phosphatidylglycerophosphate (PGP). Sixth, phosphatidylglycerophosphatase and protein-tyrosine phosphatase dephosphorylates PGP to form phosphatidylglycerol (PG). Last, cardiolipin synthase catalyzes the synthesis of cardiolipin by transferring a phosphatidyl group from a second CDP-diacylglycerol to PG. It requires a divalent metal cation cofactor.

References
PMID 15057822, PMID 22673903, PMID 15489334, PMID 15632090